One subsystem of SRR9222241.asm1 (Gibbons-Lab/2021_microbiome_course_data), a genome-scale metabolic model of an organism or community that the file does not name: 13 reactions and 9 genes.
The model file names no subsystems; reactions are grouped by the subsystem or pathway that their identifiers have in BiGG, VMH, KEGG or MetaCyc, so a group may be only a fragment of its pathway.

- 3 UMP + H2O <-> Phosphate + Uridine in the cytosol. 3  nucleotidase  3  UMP (EC 3.1.3.6), encoded by k79_41_28 or k79_52_79.
- 3 CMP + H2O <-> Cytidine + Phosphate in the cytosol. 3  nucleotidase  3  cMP (EC 3.1.3.6), encoded by k79_41_28 or k79_52_79.
- Guanosine 3 phosphate + H2O <-> Guanosine + Phosphate in the cytosol. 3  nucleotidase  guanosine 3  phosphate (EC 3.1.3.6), encoded by k79_41_28 or k79_52_79.
- ATP + Deoxycytidine -> ADP + DCMP + H+ in the cytosol. Deoxycytidine kinase (EC 2.7.1.145, 2.7.1.213, 2.7.1.74), encoded by k79_10_5 or k79_9_13.
- ATP + Deoxyinosine -> ADP + DIMP C10H12N4O7P + H+ in the cytosol. Deoxyinosine kinase, encoded by k79_10_6 or k79_72_95.
- GTP + NAD+ -> GDP + H+ + NADP+ in the cytosol. NAD kinase  GTP (EC 2.7.1.23), encoded by k79_82_2.
- DATP + NAD+ -> DADP + H+ + NADP+ in the cytosol. NAD kinase  dATP (EC 2.7.1.23), encoded by k79_82_2.
- DGTP + NAD+ -> DGDP + H+ + NADP+ in the cytosol. NAD kinase  dGTP (EC 2.7.1.23), encoded by k79_82_2.
- DCTP + NAD+ -> DCDP + H+ + NADP+ in the cytosol. NAD kinase  dCTP (EC 2.7.1.23), encoded by k79_82_2.
- DTTP + NAD+ -> DTDP + H+ + NADP+ in the cytosol. NAD kinase  dTTP (EC 2.7.1.23), encoded by k79_82_2.
- ATP + N2-Formyl-N1-(5-phospho-D-ribosyl)glycinamide + L-Glutamine + H2O -> ADP + 2-(Formamido)-N1-(5-phospho-D-ribosyl)acetamidine + L-Glutamate + 2 H+ + Phosphate in the cytosol. Phosphoribosylformylglycinamidine synthase (EC 6.3.5.3), encoded by k79_31_78.
- ATP + 2-(Formamido)-N1-(5-phospho-D-ribosyl)acetamidine -> ADP + 5-amino-1-(5-phospho-D-ribosyl)imidazole + H+ + Phosphate in the cytosol. Phosphoribosylaminoimidazole synthetase (EC 6.3.3.1), encoded by k79_31_81.
- 2 H2O + O2 + Urate -> Allantoin + CO2 + Hydrogen peroxide in the cytosol. Uricase (EC 1.7.3.3), no gene assigned.

Genes: k79_41_28, k79_52_79, k79_10_5, k79_9_13, k79_10_6, k79_72_95, k79_82_2, k79_31_81, k79_31_78

Subsystem: Nucleotides and nucleic acids